# Cardiolipin Biosynthesis CL(10:0(3-OH)/18:1(9Z)/10:0(3-OH)/18:1(9Z)) (SMP0669974)

Organism: Escherichia coli (strain SE11)
Category: Metabolite Pathway / Metabolic
Propagated by homology from SMP0631271

## Description
Phospholipids are membrane components in E. coli. The major phospholipids of E. coli are phosphatidylethanolamine, phosphatidylglycerol, and cardiolipin. All phospholipids contain sn-glycerol-3-phosphate esterified with fatty acids at the sn-1 and sn-2 positions. The reaction starts from a glycerone phosphate (dihydroxyacetone phosphate) produced in glycolysis. The glycerone phosphate is transformed into an sn-glycerol 3-phosphate (glycerol 3 phosphate) by NADPH-driven glycerol-3-phosphate dehydrogenase. sn-Glycerol 3-phosphate is transformed to a 1-acyl-sn-glycerol 3-phosphate (lysophosphatidic acid). This can be achieved by an sn-glycerol-3-phosphate acyltransferase that interacts either with a long-chain acyl-CoA or with an acyl-[acp]. The 1-acyl-sn-glycerol 3-phosphate is transformed into a 1,2-diacyl-sn-glycerol 3-phosphate (phosphatidic acid) through a 1-acylglycerol-3-phosphate O-acyltransferase. This compound is then converted into a CPD-diacylglycerol through a CTP phosphatidate cytididyltransferase. CPD-diacylglycerol can be transformed either into an L-1-phosphatidylserine or an L-1-phosphatidylglycerol-phosphate through a phosphatidylserine synthase or a phosphatidylglycerophosphate synthase, respectively. The L-1-phosphatidylserine transforms into L-1-phosphatidylethanolamine through a phosphatidylserine decarboxylase. On the other hand, L-1-phosphatidylglycerol-phosphate gets transformed into an L-1-phosphatidyl-glycerol through a phosphatidylglycerophosphatase. These 2 products combine to produce a cardiolipin and an ethanolamine. The L-1 phosphatidyl-glycerol can also interact with cardiolipin synthase resulting in a glycerol and a cardiolipin.